One subsystem of AGORA2 Bacillus cereus VD140, a genome-scale metabolic model of Bacillus cereus VD140, version 2.01: 132 reactions and 38 genes (part 1 of 2).

1. 2-methylpropionyl-ACPmalonyl-[acyl-carrier-protein] C-acyltransferase (decarboxylating), EC 2.3.1.41
   2-methylpropionyl-ACP,isobutyryl-ACP + proton + Malonyl-[acyl-carrier protein] => 4-methyl-3-oxo-pentanoyl-ACP + acyl carrier protein + Carbon dioxide  (cytosol)
   Genes: IIY_RS04705 and IIY_RS04700

2. 4-methyl-3-oxo-pentanoyl-ACPNADP+ oxidoreductase, EC 1.1.1.100
   4-methyl-3-oxo-pentanoyl-ACP + proton + Nicotinamide adenine dinucleotide phosphate - reduced <=> 4-methyl-3-hydroxy-pentanoyl-ACP + Nicotinamide adenine dinucleotide phosphate  (cytosol)
   Genes: IIY_RS19375 or IIY_RS08205 or IIY_RS17740 or IIY_RS23280 or IIY_RS13125 or IIY_RS04210 or IIY_RS28400 or IIY_RS20215

3. 3-methylbutanoyl-ACPmalonyl-[acyl-carrier-protein] C-acyltransferase (decarboxylating), EC 2.3.1.41
   3-methylbutanoyl-ACP,isovaleryl-ACP + proton + Malonyl-[acyl-carrier protein] => 5-methyl-3-oxo-hexanoyl-ACP + acyl carrier protein + Carbon dioxide  (cytosol)
   Genes: IIY_RS04700 and IIY_RS04705

4. 5-methyl-3-oxo-hexanoyl-ACPNADP+ oxidoreductase, EC 1.1.1.100
   5-methyl-3-oxo-hexanoyl-ACP + proton + Nicotinamide adenine dinucleotide phosphate - reduced <=> 5-methyl-3-hydroxy-hexanoyl-ACP + Nicotinamide adenine dinucleotide phosphate  (cytosol)
   Genes: IIY_RS20215 or IIY_RS28400 or IIY_RS13125 or IIY_RS04210 or IIY_RS23280 or IIY_RS17740 or IIY_RS08205 or IIY_RS19375

5. 5-methyl-3-hydroxy-hexanoyl-ACP hydro-lyase, EC 4.2.1.59
   5-methyl-3-hydroxy-hexanoyl-ACP => 5-methyl-trans-hex-2-enoyl-ACP + Water  (cytosol)

6. 5-methyl-trans-hex-2-enoyl-ACPNAD+ oxidoreductase (A-specific), EC 1.3.1.9
   5-methyl-trans-hex-2-enoyl-ACP + proton + Nicotinamide adenine dinucleotide - reduced => 5-methyl-hexanoyl-ACP + Nicotinamide adenine dinucleotide  (cytosol)
   Genes: IIY_RS04925

7. 5-methyl-hexanoyl-ACPmalonyl-[acyl-carrier-protein] C-acyltransferase (decarboxylating), EC 2.3.1.41
   5-methyl-hexanoyl-ACP + proton + Malonyl-[acyl-carrier protein] => 7-methyl-3-oxo-octanoyl-ACP + acyl carrier protein + Carbon dioxide  (cytosol)
   Genes: IIY_RS04700 and IIY_RS04705

8. 7-methyl-3-oxo-octanoyl-ACPNADP+ oxidoreductase, EC 1.1.1.100
   7-methyl-3-oxo-octanoyl-ACP + proton + Nicotinamide adenine dinucleotide phosphate - reduced <=> 7-methyl-3-hydroxy-octanoyl-ACP + Nicotinamide adenine dinucleotide phosphate  (cytosol)
   Genes: IIY_RS20215 or IIY_RS28400 or IIY_RS13125 or IIY_RS04210 or IIY_RS23280 or IIY_RS17740 or IIY_RS19375 or IIY_RS08205

9. 7-methyl-3-hydroxy-octanoyl-ACP hydro-lyase, EC 4.2.1.59
   7-methyl-3-hydroxy-octanoyl-ACP => 7-methyl-trans-oct-2-enoyl-ACP + Water  (cytosol)

10. 7-methyl-trans-oct-2-enoyl-ACPNAD+ oxidoreductase (A-specific), EC 1.3.1.9
   7-methyl-trans-oct-2-enoyl-ACP + proton + Nicotinamide adenine dinucleotide - reduced => 7-methyl-octanoyl-ACP + Nicotinamide adenine dinucleotide  (cytosol)
   Genes: IIY_RS04925

11. 7-methyl-octanoyl-ACPmalonyl-[acyl-carrier-protein] C-acyltransferase (decarboxylating), EC 2.3.1.41
   7-methyl-octanoyl-ACP + proton + Malonyl-[acyl-carrier protein] => 9-methyl-3-oxo-decanoyl-ACP + acyl carrier protein + Carbon dioxide  (cytosol)
   Genes: IIY_RS04700 and IIY_RS04705

12. 9-methyl-3-oxo-decanoyl-ACPNADP+ oxidoreductase, EC 1.1.1.100
   9-methyl-3-oxo-decanoyl-ACP + proton + Nicotinamide adenine dinucleotide phosphate - reduced <=> 9-methyl-3-hydroxy-decanoyl-ACP + Nicotinamide adenine dinucleotide phosphate  (cytosol)
   Genes: IIY_RS20215 or IIY_RS28400 or IIY_RS13125 or IIY_RS04210 or IIY_RS23280 or IIY_RS17740 or IIY_RS19375 or IIY_RS08205

13. 9-methyl-3-hydroxy-decanoyl-ACP hydro-lyase, EC 4.2.1.59
   9-methyl-3-hydroxy-decanoyl-ACP => 9-methyl-trans-dec-2-enoyl-ACP + Water  (cytosol)

14. 9-methyl-trans-dec-2-enoyl-ACPNAD+ oxidoreductase (A-specific), EC 1.3.1.9
   9-methyl-trans-dec-2-enoyl-ACP + proton + Nicotinamide adenine dinucleotide - reduced => 9-methyl-decanoyl-ACP + Nicotinamide adenine dinucleotide  (cytosol)
   Genes: IIY_RS04925

15. 9-methyl-decanoyl-ACPmalonyl-[acyl-carrier-protein] C-acyltransferase (decarboxylating), EC 2.3.1.41
   9-methyl-decanoyl-ACP + proton + Malonyl-[acyl-carrier protein] => 11-methyl-3-oxo-dodecanoyl-ACP + acyl carrier protein + Carbon dioxide  (cytosol)
   Genes: IIY_RS04700 and IIY_RS04705

16. 11-methyl-3-oxo-dodecanoyl-ACPNADP+ oxidoreductase, EC 1.1.1.100
   11-methyl-3-oxo-dodecanoyl-ACP + proton + Nicotinamide adenine dinucleotide phosphate - reduced <=> 11-methyl-3-hydroxy-dodecanoyl-ACP + Nicotinamide adenine dinucleotide phosphate  (cytosol)
   Genes: IIY_RS04210 or IIY_RS13125 or IIY_RS28400 or IIY_RS20215 or IIY_RS19375 or IIY_RS08205 or IIY_RS17740 or IIY_RS23280

17. 11-methyl-3-hydroxy-dodecanoyl-ACP hydro-lyase, EC 4.2.1.59
   11-methyl-3-hydroxy-dodecanoyl-ACP => 11-methyl-trans-dodec-2-enoyl-ACP + Water  (cytosol)

18. 11-methyl-trans-dodec-2-enoyl-ACPNAD+ oxidoreductase (A-specific), EC 1.3.1.9
   11-methyl-trans-dodec-2-enoyl-ACP + proton + Nicotinamide adenine dinucleotide - reduced => 11-methyl-dodecanoyl-ACP + Nicotinamide adenine dinucleotide  (cytosol)
   Genes: IIY_RS04925

19. 11-methyl-dodecanoyl-ACPmalonyl-[acyl-carrier-protein] C-acyltransferase (decarboxylating), EC 2.3.1.41
   11-methyl-dodecanoyl-ACP + proton + Malonyl-[acyl-carrier protein] => 13-methyl-3-oxo-tetra-decanoyl-ACP + acyl carrier protein + Carbon dioxide  (cytosol)
   Genes: IIY_RS04705 and IIY_RS04700

20. 13-methyl-3-oxo-tetra-decanoyl-ACPNADP+ oxidoreductase, EC 1.1.1.100
   13-methyl-3-oxo-tetra-decanoyl-ACP + proton + Nicotinamide adenine dinucleotide phosphate - reduced <=> 13-methyl-3-hydroxy-tetra-decanoyl-ACP + Nicotinamide adenine dinucleotide phosphate  (cytosol)
   Genes: IIY_RS08205 or IIY_RS19375 or IIY_RS17740 or IIY_RS23280 or IIY_RS04210 or IIY_RS13125 or IIY_RS28400 or IIY_RS20215

21. 13-methyl-3-hydroxy-tetra-decanoyl-ACP hydro-lyase, EC 4.2.1.59
   13-methyl-3-hydroxy-tetra-decanoyl-ACP => 13-methyl-trans-tetra-dec-2-enoyl-ACP + Water  (cytosol)

22. 13-methyl-trans-tetra-dec-2-enoyl-ACPNAD+ oxidoreductase (A-specific), EC 1.3.1.9
   13-methyl-trans-tetra-dec-2-enoyl-ACP + proton + Nicotinamide adenine dinucleotide - reduced => 13-methyl-tetra-decanoyl-ACP + Nicotinamide adenine dinucleotide  (cytosol)
   Genes: IIY_RS04925

23. 13-methyl-tetra-decanoyl-ACPmalonyl-[acyl-carrier-protein] C-acyltransferase (decarboxylating), EC 2.3.1.41
   13-methyl-tetra-decanoyl-ACP + proton + Malonyl-[acyl-carrier protein] => 15-methyl-3-oxo-hexa-decanoyl-ACP + acyl carrier protein + Carbon dioxide  (cytosol)
   Genes: IIY_RS04705 and IIY_RS04700

24. 15-methyl-3-oxo-hexa-decanoyl-ACPNADP+ oxidoreductase, EC 1.1.1.100
   15-methyl-3-oxo-hexa-decanoyl-ACP + proton + Nicotinamide adenine dinucleotide phosphate - reduced <=> 15-methyl-3-hydroxy-hexa-decanoyl-ACP + Nicotinamide adenine dinucleotide phosphate  (cytosol)
   Genes: IIY_RS23280 or IIY_RS08205 or IIY_RS19375 or IIY_RS17740 or IIY_RS28400 or IIY_RS20215 or IIY_RS13125 or IIY_RS04210

25. 15-methyl-3-hydroxy-hexa-decanoyl-ACP hydro-lyase, EC 4.2.1.59
   15-methyl-3-hydroxy-hexa-decanoyl-ACP => 15-methyl-trans-hexa-dec-2-enoyl-ACP + Water  (cytosol)

26. 15-methyl-trans-hexa-dec-2-enoyl-ACPNAD+ oxidoreductase (A-specific), EC 1.3.1.9
   15-methyl-trans-hexa-dec-2-enoyl-ACP + proton + Nicotinamide adenine dinucleotide - reduced => 15-methyl-hexa-decanoyl-ACP + Nicotinamide adenine dinucleotide  (cytosol)
   Genes: IIY_RS04925

27. 4-methyl-3-oxo-hexanoyl-ACPmalonyl-[acyl-carrier-protein] C-acyltransferase (decarboxylating), EC 2.3.1.41
   2-methylbutanoyl-ACP,2-methylbutyryl-ACP + proton + Malonyl-[acyl-carrier protein] => 4-methyl-3-oxo-hexanoyl-ACP + acyl carrier protein + Carbon dioxide  (cytosol)
   Genes: IIY_RS04700 and IIY_RS04705

28. 4-methyl-3-oxo-hexanoyl-ACPNADP+ oxidoreductase, EC 1.1.1.100
   4-methyl-3-oxo-hexanoyl-ACP + proton + Nicotinamide adenine dinucleotide phosphate - reduced <=> 4-methyl-3-hydroxy-hexanoyl-ACP + Nicotinamide adenine dinucleotide phosphate  (cytosol)
   Genes: IIY_RS17740 or IIY_RS19375 or IIY_RS08205 or IIY_RS23280 or IIY_RS04210 or IIY_RS13125 or IIY_RS20215 or IIY_RS28400

29. 4-methyl-3-hydroxy-hexanoyl-ACP hydro-lyase, EC 4.2.1.59
   4-methyl-3-hydroxy-hexanoyl-ACP => 4-methyl-trans-hex-2-enoyl-ACP + Water  (cytosol)

30. 4-methyl-trans-hex-2-enoyl-ACPNAD+ oxidoreductase (A-specific), EC 1.3.1.9
   4-methyl-trans-hex-2-enoyl-ACP + proton + Nicotinamide adenine dinucleotide - reduced => 4-methyl-hexanoyl-ACP + Nicotinamide adenine dinucleotide  (cytosol)
   Genes: IIY_RS04925

31. 4-methyl-hexanoyl-ACPmalonyl-[acyl-carrier-protein] C-acyltransferase (decarboxylating), EC 2.3.1.41
   4-methyl-hexanoyl-ACP + proton + Malonyl-[acyl-carrier protein] => 6-methyl-3-oxo-octanoyl-ACP + acyl carrier protein + Carbon dioxide  (cytosol)
   Genes: IIY_RS04705 and IIY_RS04700

32. 6-methyl-3-oxo-octanoyl-ACPNADP+ oxidoreductase, EC 1.1.1.100
   6-methyl-3-oxo-octanoyl-ACP + proton + Nicotinamide adenine dinucleotide phosphate - reduced <=> 6-methyl-3-hydroxy-octanoyl-ACP + Nicotinamide adenine dinucleotide phosphate  (cytosol)
   Genes: IIY_RS28400 or IIY_RS20215 or IIY_RS13125 or IIY_RS04210 or IIY_RS23280 or IIY_RS08205 or IIY_RS19375 or IIY_RS17740

33. 6-methyl-3-hydroxy-octanoyl-ACP hydro-lyase, EC 4.2.1.59
   6-methyl-3-hydroxy-octanoyl-ACP => 6-methyl-trans-oct-2-enoyl-ACP + Water  (cytosol)

34. 6-methyl-trans-oct-2-enoyl-ACPNAD+ oxidoreductase (A-specific), EC 1.3.1.9
   6-methyl-trans-oct-2-enoyl-ACP + proton + Nicotinamide adenine dinucleotide - reduced => 6-methyl-octanoyl-ACP + Nicotinamide adenine dinucleotide  (cytosol)
   Genes: IIY_RS04925

35. 6-methyl-octanoyl-ACPmalonyl-[acyl-carrier-protein] C-acyltransferase (decarboxylating), EC 2.3.1.41
   6-methyl-octanoyl-ACP + proton + Malonyl-[acyl-carrier protein] => 8-methyl-3-oxo-decanoyl-ACP + acyl carrier protein + Carbon dioxide  (cytosol)
   Genes: IIY_RS04700 and IIY_RS04705

36. 8-methyl-3-oxo-decanoyl-ACPNADP+ oxidoreductase, EC 1.1.1.100
   8-methyl-3-oxo-decanoyl-ACP + proton + Nicotinamide adenine dinucleotide phosphate - reduced <=> 8-methyl-3-hydroxy-decanoyl-ACP + Nicotinamide adenine dinucleotide phosphate  (cytosol)
   Genes: IIY_RS23280 or IIY_RS08205 or IIY_RS19375 or IIY_RS17740 or IIY_RS28400 or IIY_RS20215 or IIY_RS04210 or IIY_RS13125

37. 8-methyl-3-hydroxy-decanoyl-ACP hydro-lyase, EC 4.2.1.59
   8-methyl-3-hydroxy-decanoyl-ACP => 8-methyl-trans-dec-2-enoyl-ACP + Water  (cytosol)

38. 8-methyl-trans-dec-2-enoyl-ACPNAD+ oxidoreductase (A-specific), EC 1.3.1.9
   8-methyl-trans-dec-2-enoyl-ACP + proton + Nicotinamide adenine dinucleotide - reduced => 8-methyl-decanoyl-ACP + Nicotinamide adenine dinucleotide  (cytosol)
   Genes: IIY_RS04925

39. 8-methyl-decanoyl-ACPmalonyl-[acyl-carrier-protein] C-acyltransferase (decarboxylating), EC 2.3.1.41
   8-methyl-decanoyl-ACP + proton + Malonyl-[acyl-carrier protein] => 10-methyl-3-oxo-dodecanoyl-ACP + acyl carrier protein + Carbon dioxide  (cytosol)
   Genes: IIY_RS04705 and IIY_RS04700

40. 10-methyl-3-oxo-dodecanoyl-ACPNADP+ oxidoreductase, EC 1.1.1.100
   10-methyl-3-oxo-dodecanoyl-ACP + proton + Nicotinamide adenine dinucleotide phosphate - reduced <=> 10-methyl-3-hydroxy-dodecanoyl-ACP + Nicotinamide adenine dinucleotide phosphate  (cytosol)
   Genes: IIY_RS28400 or IIY_RS20215 or IIY_RS04210 or IIY_RS13125 or IIY_RS23280 or IIY_RS19375 or IIY_RS08205 or IIY_RS17740

41. 10-methyl-3-hydroxy-dodecanoyl-ACP hydro-lyase, EC 4.2.1.59
   10-methyl-3-hydroxy-dodecanoyl-ACP => 10-methyl-trans-dodec-2-enoyl-ACP + Water  (cytosol)

42. 10-methyl-trans-dodec-2-enoyl-ACPNAD+ oxidoreductase (A-specific), EC 1.3.1.9
   10-methyl-trans-dodec-2-enoyl-ACP + proton + Nicotinamide adenine dinucleotide - reduced => 10-methyl-dodecanoyl-ACP + Nicotinamide adenine dinucleotide  (cytosol)
   Genes: IIY_RS04925

43. 10-methyl-dodecanoyl-ACPmalonyl-[acyl-carrier-protein] C-acyltransferase (decarboxylating), EC 2.3.1.41
   10-methyl-dodecanoyl-ACP + proton + Malonyl-[acyl-carrier protein] => 12-methyl-3-oxo-tetra-decanoyl-ACP + acyl carrier protein + Carbon dioxide  (cytosol)
   Genes: IIY_RS04705 and IIY_RS04700

44. 12-methyl-3-oxo-tetra-decanoyl-ACPNADP+ oxidoreductase, EC 1.1.1.100
   12-methyl-3-oxo-tetra-decanoyl-ACP + proton + Nicotinamide adenine dinucleotide phosphate - reduced <=> 12-methyl-3-hydroxy-tetra-decanoyl-ACP + Nicotinamide adenine dinucleotide phosphate  (cytosol)
   Genes: IIY_RS13125 or IIY_RS04210 or IIY_RS20215 or IIY_RS28400 or IIY_RS17740 or IIY_RS19375 or IIY_RS08205 or IIY_RS23280

45. 12-methyl-3-hydroxy-tetra-decanoyl-ACP hydro-lyase, EC 4.2.1.59
   12-methyl-3-hydroxy-tetra-decanoyl-ACP => 12-methyl-trans-tetra-dec-2-enoyl-ACP + Water  (cytosol)

46. 12-methyl-trans-tetra-dec-2-enoyl-ACPNAD+ oxidoreductase (A-specific), EC 1.3.1.9
   12-methyl-trans-tetra-dec-2-enoyl-ACP + proton + Nicotinamide adenine dinucleotide - reduced => 12-methyl-tetra-decanoyl-ACP + Nicotinamide adenine dinucleotide  (cytosol)
   Genes: IIY_RS04925

47. 12-methyl-tetra-decanoyl-ACPmalonyl-[acyl-carrier-protein] C-acyltransferase (decarboxylating), EC 2.3.1.41
   12-methyl-tetra-decanoyl-ACP + proton + Malonyl-[acyl-carrier protein] => 14-methyl-3-oxo-hexa-decanoyl-ACP + acyl carrier protein + Carbon dioxide  (cytosol)
   Genes: IIY_RS04705 and IIY_RS04700

48. 14-methyl-3-oxo-hexa-decanoyl-ACPNADP+ oxidoreductase, EC 1.1.1.100
   14-methyl-3-oxo-hexa-decanoyl-ACP + proton + Nicotinamide adenine dinucleotide phosphate - reduced <=> 14-methyl-3-hydroxy-hexa-decanoyl-ACP + Nicotinamide adenine dinucleotide phosphate  (cytosol)
   Genes: IIY_RS23280 or IIY_RS17740 or IIY_RS08205 or IIY_RS19375 or IIY_RS20215 or IIY_RS28400 or IIY_RS04210 or IIY_RS13125

49. 14-methyl-3-hydroxy-hexa-decanoyl-ACP hydro-lyase, EC 4.2.1.59
   14-methyl-3-hydroxy-hexa-decanoyl-ACP => 14-methyl-trans-hexa-dec-2-enoyl-ACP + Water  (cytosol)

50. 14-methyl-trans-hexa-dec-2-enoyl-ACPNAD+ oxidoreductase (A-specific), EC 1.3.1.9
   14-methyl-trans-hexa-dec-2-enoyl-ACP + proton + Nicotinamide adenine dinucleotide - reduced => 14-methyl-hexa-decanoyl-ACP + Nicotinamide adenine dinucleotide  (cytosol)
   Genes: IIY_RS04925

51. 10-methyl-trans-undec-2-enoyl-ACPNAD+ oxidoreductase (A-specific), EC 1.3.1.9
   10-methyl-trans-undec-2-enoyl-ACP + proton + Nicotinamide adenine dinucleotide - reduced => 10-methyl-undecanoyl-ACP + Nicotinamide adenine dinucleotide  (cytosol)
   Genes: IIY_RS04925

52. 10-methyl-undecanoyl-ACPmalonyl-[acyl-carrier-protein] C-acyltransferase (decarboxylating), EC 2.3.1.41
   10-methyl-undecanoyl-ACP + proton + Malonyl-[acyl-carrier protein] => 12-methyl-3-oxo-tridecanoyl-ACP + acyl carrier protein + Carbon dioxide  (cytosol)
   Genes: IIY_RS04700 and IIY_RS04705

53. 12-methyl-3-oxo-tridecanoyl-ACPNADP+ oxidoreductase, EC 1.1.1.100
   12-methyl-3-oxo-tridecanoyl-ACP + proton + Nicotinamide adenine dinucleotide phosphate - reduced <=> 12-methyl-3-hydroxy-tridecanoyl-ACP + Nicotinamide adenine dinucleotide phosphate  (cytosol)
   Genes: IIY_RS20215 or IIY_RS28400 or IIY_RS13125 or IIY_RS04210 or IIY_RS23280 or IIY_RS17740 or IIY_RS19375 or IIY_RS08205

54. 12-methyl-trans-tridec-2-enoyl-ACPNAD+ oxidoreductase (A-specific), EC 1.3.1.9
   12-methyl-trans-tridec-2-enoyl-ACP + proton + Nicotinamide adenine dinucleotide - reduced => 12-methyl-tridecanoyl-ACP + Nicotinamide adenine dinucleotide  (cytosol)
   Genes: IIY_RS04925

55. 12-methyl-tridecanoyl-ACPmalonyl-[acyl-carrier-protein] C-acyltransferase (decarboxylating), EC 2.3.1.41
   12-methyl-tridecanoyl-ACP + proton + Malonyl-[acyl-carrier protein] => 14-methyl-3-oxo-pentadecanoyl-ACP + acyl carrier protein + Carbon dioxide  (cytosol)
   Genes: IIY_RS04705 and IIY_RS04700

56. 14-methyl-3-oxo-pentadecanoyl-ACPNADP+ oxidoreductase, EC 1.1.1.100
   14-methyl-3-oxo-pentadecanoyl-ACP + proton + Nicotinamide adenine dinucleotide phosphate - reduced <=> 14-methyl-3-hydroxy-pentadecanoyl-ACP + Nicotinamide adenine dinucleotide phosphate  (cytosol)
   Genes: IIY_RS17740 or IIY_RS19375 or IIY_RS08205 or IIY_RS23280 or IIY_RS13125 or IIY_RS04210 or IIY_RS20215 or IIY_RS28400

57. 14-methyl-trans-pentadec-2-enoyl-ACPNAD+ oxidoreductase (A-specific), EC 1.3.1.9
   14-methyl-trans-pentadec-2-enoyl-ACP + proton + Nicotinamide adenine dinucleotide - reduced => 14-methyl-pentadecanoyl-ACP + Nicotinamide adenine dinucleotide  (cytosol)
   Genes: IIY_RS04925

58. 4-methyl-trans-pent-2-enoyl-ACPNAD+ oxidoreductase (A-specific), EC 1.3.1.9
   4-methyl-trans-pent-2-enoyl-ACP + proton + Nicotinamide adenine dinucleotide - reduced => 4-methyl-pentanoyl-ACP + Nicotinamide adenine dinucleotide  (cytosol)
   Genes: IIY_RS04925

59. 4-methyl-pentanoyl-ACPmalonyl-[acyl-carrier-protein] C-acyltransferase (decarboxylating), EC 2.3.1.41
   4-methyl-pentanoyl-ACP + proton + Malonyl-[acyl-carrier protein] => 6-methyl-3-oxo-heptanoyl-ACP + acyl carrier protein + Carbon dioxide  (cytosol)
   Genes: IIY_RS04700 and IIY_RS04705

60. 6-methyl-3-oxo-heptanoyl-ACPNADP+ oxidoreductase, EC 1.1.1.100
   6-methyl-3-oxo-heptanoyl-ACP + proton + Nicotinamide adenine dinucleotide phosphate - reduced <=> 6-methyl-3-hydroxy-heptanoyl-ACP + Nicotinamide adenine dinucleotide phosphate  (cytosol)
   Genes: IIY_RS17740 or IIY_RS19375 or IIY_RS08205 or IIY_RS23280 or IIY_RS04210 or IIY_RS13125 or IIY_RS20215 or IIY_RS28400

61. 6-methyl-trans-hept-2-enoyl-ACPNAD+ oxidoreductase (A-specific), EC 1.3.1.9
   6-methyl-trans-hept-2-enoyl-ACP + proton + Nicotinamide adenine dinucleotide - reduced => 6-methyl-heptanoyl-ACP + Nicotinamide adenine dinucleotide  (cytosol)
   Genes: IIY_RS04925

62. 6-methyl-heptanoyl-ACPmalonyl-[acyl-carrier-protein] C-acyltransferase (decarboxylating), EC 2.3.1.41
   6-methyl-heptanoyl-ACP + proton + Malonyl-[acyl-carrier protein] => 8-methyl-3-oxo-nonanoyl-ACP + acyl carrier protein + Carbon dioxide  (cytosol)
   Genes: IIY_RS04705 and IIY_RS04700

63. 8-methyl-3-oxo-nonanoyl-ACPNADP+ oxidoreductase, EC 1.1.1.100
   8-methyl-3-oxo-nonanoyl-ACP + proton + Nicotinamide adenine dinucleotide phosphate - reduced <=> 8-methyl-3-hydroxy-nonanoyl-ACP + Nicotinamide adenine dinucleotide phosphate  (cytosol)
   Genes: IIY_RS13125 or IIY_RS04210 or IIY_RS20215 or IIY_RS28400 or IIY_RS17740 or IIY_RS08205 or IIY_RS19375 or IIY_RS23280

64. 8-methyl-trans-non-2-enoyl-ACPNAD+ oxidoreductase (A-specific), EC 1.3.1.9
   8-methyl-trans-non-2-enoyl-ACP + proton + Nicotinamide adenine dinucleotide - reduced => 8-methyl-nonanoyl-ACP + Nicotinamide adenine dinucleotide  (cytosol)
   Genes: IIY_RS04925

65. 8-methyl-nonanoyl-ACPmalonyl-[acyl-carrier-protein] C-acyltransferase (decarboxylating), EC 2.3.1.41
   8-methyl-nonanoyl-ACP + proton + Malonyl-[acyl-carrier protein] => 10-methyl-3-oxo-undecanoyl-ACP + acyl carrier protein + Carbon dioxide  (cytosol)
   Genes: IIY_RS04700 and IIY_RS04705

66. 10-methyl-3-oxo-undecanoyl-ACPNADP+ oxidoreductase, EC 1.1.1.100
   10-methyl-3-oxo-undecanoyl-ACP + proton + Nicotinamide adenine dinucleotide phosphate - reduced <=> 10-methyl-3-hydroxy-undecanoyl-ACP + Nicotinamide adenine dinucleotide phosphate  (cytosol)
   Genes: IIY_RS28400 or IIY_RS20215 or IIY_RS13125 or IIY_RS04210 or IIY_RS23280 or IIY_RS19375 or IIY_RS08205 or IIY_RS17740

67. 3-hydroxyacyl-CoA dehydratase (3-hydroxyisobutyryl-CoA), EC 4.2.1.17
   2-Methylprop-2-enoyl-CoA + Water => (S)-3-Hydroxyisobutyryl-CoA  (cytosol)
   Genes: WP_016117954.1 or WP_000911292.1 or IIY_RS22755 or WP_016117765.1 or WP_000406892.1 or WP_000914181.1 or WP_000025014.1

Subsystem: Fatty acid synthesis